One subsystem of EMBL GEMs Johnsonella ignava ATCC 51276, a genome-scale metabolic model of Johnsonella ignava ATCC 51276: 3 reactions.
The model file names no subsystems; reactions are grouped by the subsystem or pathway that their identifiers have in BiGG, VMH, KEGG or MetaCyc, so a group may be only a fragment of its pathway.

reaction | equation | compartment | EC | gene rule | PMID
FMNH2 dependent monooxygenase | Reduced FMN + O2 + Taurine -> Aminoacetaldehyde + FMN + H+ + H2O + Sulfite | cytosol | - | - | -
Sulfite reductase (NADPH2) | 5 H+ + 3 NADPH + Sulfite -> 3 H2O + Hydrogen sulfide + 3 NADP+ | cytosol | 1.8.1.2 | - | -
PAPSSH | H2O + 3'-Phosphoadenylyl sulfate -> 2 H+ + Adenosine 3',5'-bisphosphate + Sulfate | cytosol | 3.6.2.2 | - | -

Subsystem: Sulfur metabolism